Pathway: Flagellar assembly - Anaeromyxobacter dehalogenans 2CP-C
KEGG pathway ade02040
Organism: Anaeromyxobacter dehalogenans 2CP-C (Prokaryotes > Bacteria > Myxococcota > Anaeromyxobacter)
The steps and any description are KEGG's general ones. This genome's genes are matched to them by orthology.
Class: Cellular Processes > Cell motility

## Genes
* Adeh_1395: flagellar hook-basal body complex protein (FliE) [K02408]
* Adeh_1394: flagellar M-ring protein FliF [K02409]
* Adeh_1393: flagellar motor switch protein FliG [K02410]
* Adeh_1392: flagellar biosynthesis/type III secretory pathway protein-like protein [K02411]
* Adeh_1391: type III secretion system ATPase, FliI/YscN [K02412; EC 7.4.2.8]
* Adeh_1353: conserved hypothetical protein [K02413]
* Adeh_1389: conserved hypothetical protein [K02414]
* Adeh_1366: flagellar basal body-associated protein FliL [K02415]
* Adeh_1365: flagellar motor switch protein FliM [K02416]
* Adeh_1364: flagellar motor switch FliN [K02417]
* Adeh_0704: hypothetical protein [K02418]
* Adeh_1363: hypothetical protein [K02418]
* Adeh_1362: flagellar biosynthetic protein FliP [K02419]
* Adeh_1361: export protein FliQ, family 3 [K02420]
* Adeh_1360: type III secretion system inner membrane R protein [K02421]
* Adeh_1358: flagellar biosynthesis protein FlhA [K02400]
* Adeh_1359: type III secretion exporter [K02401]
* Adeh_1397: flagellar basal-body rod protein FlgB [K02387]
* Adeh_1396: flagellar basal-body rod protein FlgC [K02388]
* Adeh_1388: flagellar hook capping protein [K02389]
* Adeh_1387: conserved hypothetical protein [K02390]
* Adeh_1352: flagellar basal body rod protein [K02391]
* Adeh_1351: flagellar basal-body rod FlgG [K02392]
* Adeh_1349: flagellar L-ring protein [K02393]
* Adeh_1348: flagellar P-ring protein [K02394]
* Adeh_1344: flagellar hook-associated protein [K02396]
* Adeh_1343: flagellar hook-associated protein FlgL [K02397]
* Adeh_1339: flagellin-like protein [K02406]
* Adeh_1342: flagellin-like protein [K02406]
* Adeh_1341: flagellar hook-associated protein 2-like protein [K02407]
* Adeh_1338: flagellar protein FliS like protein [K02422]
* Adeh_1385: MotA/TolQ/ExbB proton channel [K02556]
* Adeh_1384: outer membrane protein, OmpA/MotB family [K02557]
* Adeh_1346: putative anti-sigma-28 factor, FlgM [K02398]
* Adeh_0721: RNA polymerase, sigma 70 subunit, RpoD [K03086]
* Adeh_1399: sigma54 specific transcriptional regulator with PAS sensor, Fis family [K10941]
* Adeh_4167: RNA polymerase, sigma 54 subunit, RpoN/SigL [K03092]
* Adeh_1355: RNA polymerase, sigma 28 subunit, SigD/FliA/WhiG [K02405]
